One subsystem of Streptococcus_thermophilus_LMG18311_basic (SystemsBioinformatics/pub-data), a genome-scale metabolic model of Streptococcus thermophilus: 3 reactions.
The model file names no subsystems; reactions are grouped by the subsystem or pathway that their identifiers have in BiGG, VMH, KEGG or MetaCyc, so a group may be only a fragment of its pathway.

1. Hydroxymethylglutaryl CoA reductase, EC 1.1.1.34
   R Mevalonate + 2 NADP+ + CoA ⇌ 2 Nicotinamide adenine dinucleotide phosphate reduced + Hydroxymethylglutaryl CoA + 2 H  (cytosol)

2. phosphomevalonate kinase, EC 2.7.4.2
   ATP + R 5 Phosphomevalonate → ADP + R 5 Diphosphomevalonate  (cytosol)

3. diphosphomevalonate decarboxylase, EC 4.1.1.33
   R 5 Diphosphomevalonate + ATP → CO2 + Isopentenyl diphosphate + Phosphate + ADP  (cytosol)

Subsystem: Sterol Biosynthesis